A KEGG organism pathway
Organism: Micromonospora sp. FIMYZ51 (Prokaryotes > Bacteria > Actinomycetota > Micromonospora)
Projected from a reference pathway through KEGG orthologs, so not all of it need apply to this organism.
Only part of this genome's gene assignments is listed here.

[Reactions]
- 2-Hydroxy-2,4-pentadienoate => 4-Hydroxy-2-oxopentanoate. 2-Hydroxy-2,4-pentadienoate + H2O <=> 4-Hydroxy-2-oxopentanoate (R02601, EC 4.2.1.80). Catalysed by 2-keto-4-pentenoate hydratase: QQG74_05425, QQG74_13340.
- 4-Hydroxy-2-oxopentanoate => Pyruvate + Acetaldehyde. Acetaldehyde + Pyruvate <=> 4-Hydroxy-2-oxopentanoate (R00750, EC 4.1.3.39). Catalysed by 4-hydroxy 2-oxovalerate aldolase: dmpG (QQG74_13330), dmpG (QQG74_25590).
- gamma-Oxalocrotonate => 2-Hydroxy-2,4-pentadienoate. gamma-Oxalocrotonate <=> 2-Hydroxy-2,4-pentadienoate + CO2 (R02602, EC 4.1.1.77). Catalysed by 2-oxo-3-hexenedioate decarboxylase: QQG74_25585.

The pathway described above: Dioxin degradation - Micromonospora sp. FIMYZ51
KEGG pathway micf00621
Class: Metabolism > Xenobiotics biodegradation and metabolism
